A KEGG organism pathway
Organism: Paraoerskovia sediminicola (Prokaryotes > Bacteria > Actinomycetota > Paraoerskovia) (part 5 of 6)
Projected from a reference pathway through KEGG orthologs, so not all of it need apply to this organism.

## Further reactions
- (S)-Methylmalonate semialdehyde <=> Propanoyl-CoA. (S)-Methylmalonate semialdehyde + CoA + NAD+ <=> Propanoyl-CoA + CO2 + NADH + H+ (R00935, EC 1.2.1.27). Catalysed by malonate-semialdehyde dehydrogenase (acetylating) / methylmalonate-semialdehyde dehydrogenase: GCM125_14060.
- 2-Methylpropanoyl-CoA <=> [Dihydrolipoyllysine-residue (2-methylpropanoyl)transferase] S-(2-methylpropanoyl)dihydrolipoyllysine. 2-Methylpropanoyl-CoA + Enzyme N6-(dihydrolipoyl)lysine <=> CoA + [Dihydrolipoyllysine-residue (2-methylpropanoyl)transferase] S-(2-methylpropanoyl)dihydrolipoyllysine (R02662, EC 2.3.1.168). Catalysed by 2-oxoisovalerate dehydrogenase E2 component (dihydrolipoyl transacylase): GCM125_09570.
- Phenylacetic acid <=> Phenylacetaldehyde. Phenylacetaldehyde + NAD+ + H2O <=> Phenylacetic acid + NADH + H+ (R02536, EC 1.2.1.39). Catalysed by phenylacetaldehyde dehydrogenase: GCM125_13000.
- 4-Hydroxyphenylacetaldehyde <=> 4-Hydroxyphenylacetate. 4-Hydroxyphenylacetaldehyde + NAD+ + H2O <=> 4-Hydroxyphenylacetate + NADH + H+ (R02695, EC 1.2.1.39). Catalysed by phenylacetaldehyde dehydrogenase: GCM125_13000.
- Mandelonitrile <=> Prunasin. Prunasin + H2O <=> Mandelonitrile + D-Glucose (R02558, EC 3.2.1.21). Catalysed by beta-glucosidase: GCM125_07580, GCM125_09040, GCM125_09080, bglX (GCM125_11790); beta-glucosidase: bglB (GCM125_21170), GCM125_22720.
- Prunasin <=> Amygdalin. Prunasin + D-Glucose <=> Amygdalin + H2O (R02985, EC 3.2.1.21). Catalysed by beta-glucosidase: GCM125_07580, GCM125_09040, GCM125_09080, bglX; beta-glucosidase: bglB, GCM125_22720.
- Quercetin <=> Isoquercitrin. Isoquercitrin + H2O <=> Quercetin + beta-D-Glucose (R13065, EC 3.2.1.21). Catalysed by beta-glucosidase: GCM125_07580, GCM125_09040, GCM125_09080, bglX; beta-glucosidase: bglB, GCM125_22720.
- Itaconate <=> Itaconyl-CoA. ATP + Itaconate + CoA <=> ADP + Orthophosphate + Itaconyl-CoA (R02404, EC 6.2.1.5). Catalysed by succinyl-CoA synthetase alpha subunit: GCM125_03730; succinyl-CoA synthetase beta subunit: sucC.
- D-Fructose 6-phosphate <=> D-Fructose 1,6-bisphosphate. Diphosphate + D-Fructose 6-phosphate <=> Orthophosphate + D-Fructose 1,6-bisphosphate (R00764, EC 2.7.1.90). Catalysed by diphosphate-dependent phosphofructokinase: pfp (GCM125_26350); ATP-dependent phosphofructokinase / diphosphate-dependent phosphofructokinase: GCM125_28480.
- GTP <=> Guanosine 3'-diphosphate 5'-triphosphate. ATP + GTP <=> AMP + Guanosine 3'-diphosphate 5'-triphosphate (R00429, EC 2.7.6.5). Catalysed by GTP diphosphokinase / guanosine-3',5'-bis(diphosphate) 3'-diphosphatase: relA (GCM125_27830); GTP pyrophosphokinase: GCM125_24700.
- Guanosine 3'-diphosphate 5'-triphosphate <=> Guanosine 3',5'-bis(diphosphate). Guanosine 3'-diphosphate 5'-triphosphate + H2O <=> Guanosine 3',5'-bis(diphosphate) + Orthophosphate (R03409, EC 3.6.1.11, 3.6.1.40). Catalysed by exopolyphosphatase / guanosine-5'-triphosphate,3'-diphosphate pyrophosphatase: GCM125_09740, GCM125_20570.
- Guanosine 3',5'-bis(diphosphate) <=> GDP. Guanosine 3',5'-bis(diphosphate) + H2O <=> GDP + Diphosphate (R00336, EC 3.1.7.2). Catalysed by GTP diphosphokinase / guanosine-3',5'-bis(diphosphate) 3'-diphosphatase: relA.
- GDP <=> GTP. GTP + Pyruvate <=> GDP + Phosphoenolpyruvate (R00430, EC 2.7.1.40). Catalysed by pyruvate kinase: GCM125_28390.
- GTP <=> 3',5'-Cyclic GMP. GTP <=> 3',5'-Cyclic GMP + Diphosphate (R00434, EC 4.6.1.1). Catalysed by adenylate cyclase: GCM125_01870.
- Guanine <=> GMP. GMP + Diphosphate <=> Guanine + 5-Phospho-alpha-D-ribose 1-diphosphate (R01229, EC 2.4.2.8). Catalysed by hypoxanthine phosphoribosyltransferase: GCM125_18980.
- Xanthine <=> Xanthosine 5'-phosphate. Xanthosine 5'-phosphate + Diphosphate <=> Xanthine + 5-Phospho-alpha-D-ribose 1-diphosphate (R02142, EC 2.4.2.8). Catalysed by hypoxanthine phosphoribosyltransferase: GCM125_18980.
- Xanthosine 5'-phosphate <=> Xanthosine. Xanthosine 5'-phosphate + H2O <=> Xanthosine + Orthophosphate (R02719, EC 3.1.3.5). Catalysed by 5'-nucleotidase: GCM125_08930; 5'/3'-nucleotidase: surE; 5'-nucleotidase / UDP-sugar diphosphatase: GCM125_11520.
- Xanthosine <=> Xanthine. Xanthosine + Orthophosphate <=> Xanthine + alpha-D-Ribose 1-phosphate (R02297, EC 2.4.2.1). Catalysed by purine-nucleoside phosphorylase: GCM125_02040.
- dGTP <=> dGMP. dGTP + H2O <=> dGMP + Diphosphate (R01855, EC 3.6.1.-). Catalysed by XTP/dITP diphosphohydrolase: GCM125_01490.
- Deoxyguanosine <=> dGMP. dGMP + H2O <=> Deoxyguanosine + Orthophosphate (R01968, EC 3.1.3.5). Catalysed by 5'-nucleotidase: GCM125_08930; 5'/3'-nucleotidase: surE; 5'-nucleotidase / UDP-sugar diphosphatase: GCM125_11520.
- Deoxyguanosine <=> Guanine. Deoxyguanosine + Orthophosphate <=> Guanine + 2-Deoxy-D-ribose 1-phosphate (R01969, EC 2.4.2.1). Catalysed by purine-nucleoside phosphorylase: GCM125_02040.
- GTP <=> dGTP. GTP + Formate <=> dGTP + CO2 + H2O (R11633, EC 1.1.98.6). Catalysed by ribonucleoside-triphosphate reductase (formate): GCM125_10430.
- Dihydrofolate <=> Folate. Dihydrofolate + NAD+ <=> Folate + NADH + H+ (R02235, EC 1.5.1.3). Catalysed by dihydrofolate reductase: GCM125_19880.
- Folate <=> Tetrahydrofolate. Tetrahydrofolate + 2 NAD+ <=> Folate + 2 NADH + 2 H+ (R00937, EC 1.5.1.3). Catalysed by dihydrofolate reductase: GCM125_19880.
- Tetrahydrofolate <=> 10-Formyltetrahydrofolate. 10-Formyltetrahydrofolate + H2O <=> Formate + Tetrahydrofolate (R00944, EC 3.5.1.10). Catalysed by formyltetrahydrofolate deformylase: GCM125_03510.
- Tetrahydrofolate <=> 10-Formyltetrahydrofolate. L-Methionyl-tRNA + 10-Formyltetrahydrofolate <=> Tetrahydrofolate + N-Formylmethionyl-tRNA (R03940, EC 2.1.2.9). Catalysed by methionyl-tRNA formyltransferase: fmt (GCM125_29570).
- Tetrahydrofolate <=> 5,10-Methenyltetrahydrofolate. 5'-Phosphoribosylglycinamide + 5,10-Methenyltetrahydrofolate + H2O <=> 5'-Phosphoribosyl-N-formylglycinamide + Tetrahydrofolate (R04326, EC 2.1.2.2). Catalysed by phosphoribosylglycinamide formyltransferase 1: purN.
- Folate <=> Tetrahydrofolate. Tetrahydrofolate + 2 NADP+ <=> Folate + 2 NADPH + 2 H+ (R00940, EC 1.5.1.3). Catalysed by dihydrofolate reductase: GCM125_19880.
- Dihydrofolate <=> Folate. Dihydrofolate + NADP+ <=> Folate + NADPH + H+ (R02236, EC 1.5.1.3). Catalysed by dihydrofolate reductase: GCM125_19880.
- L-Methionine <=> Methanethiol. O-Acetyl-L-homoserine + Methanethiol <=> L-Methionine + Acetate (R00651, EC 2.5.1.49). Catalysed by O-acetylhomoserine (thiol)-lyase: GCM125_18910.
- Thiosulfate <=> Sulfite. Thiosulfate + Cyanide ion <=> Sulfite + Thiocyanate (R01931, EC 2.8.1.1). Catalysed by thiosulfate/3-mercaptopyruvate sulfurtransferase: GCM125_04500, GCM125_04510.
- Adenylyl sulfate <=> P1,P4-Bis(5'-adenosyl)tetraphosphate. Adenylyl sulfate + ATP <=> Sulfate + P1,P4-Bis(5'-adenosyl)tetraphosphate (R01618, EC 2.7.7.53). Catalysed by ATP adenylyltransferase: GCM125_27610.
- Adenosine <=> Adenine. Adenosine + Orthophosphate <=> Adenine + alpha-D-Ribose 1-phosphate (R01561, EC 2.4.2.1). Catalysed by purine-nucleoside phosphorylase: GCM125_02040; purine-nucleoside/S-methyl-5'-thioadenosine phosphorylase / adenosine deaminase: GCM125_31330.
- AMP <=> Adenine. AMP + Diphosphate <=> Adenine + 5-Phospho-alpha-D-ribose 1-diphosphate (R00190, EC 2.4.2.7). Catalysed by adenine phosphoribosyltransferase: apt (GCM125_27820).
- P1,P4-Bis(5'-adenosyl)tetraphosphate <=> ADP. ADP + ATP <=> Orthophosphate + P1,P4-Bis(5'-adenosyl)tetraphosphate (R00126, EC 2.7.7.53). Catalysed by ATP adenylyltransferase: GCM125_27610.
- ATP <=> 3',5'-Cyclic AMP. ATP <=> 3',5'-Cyclic AMP + Diphosphate (R00089, EC 4.6.1.1). Catalysed by adenylate cyclase: GCM125_01870.
- dATP <=> dADP. dATP + Pyruvate <=> dADP + Phosphoenolpyruvate (R01138, EC 2.7.1.40). Catalysed by pyruvate kinase: GCM125_28390.
- dADP <=> dAMP. ATP + dAMP <=> ADP + dADP (R01547, EC 2.7.4.3). Catalysed by adenylate kinase: adk.
- dAMP <=> Deoxyadenosine. dAMP + H2O <=> Deoxyadenosine + Orthophosphate (R02088, EC 3.1.3.5). Catalysed by 5'-nucleotidase: GCM125_08930; 5'/3'-nucleotidase: surE; 5'-nucleotidase / UDP-sugar diphosphatase: GCM125_11520.
- Deoxyadenosine <=> Deoxyinosine. Deoxyadenosine + H2O <=> Deoxyinosine + Ammonia (R02556, EC 3.5.4.4). Catalysed by adenosine deaminase: add2, GCM125_05230.
- Deoxyadenosine <=> Adenine. Deoxyadenosine + Orthophosphate <=> Adenine + 2-Deoxy-D-ribose 1-phosphate (R02557, EC 2.4.2.1). Catalysed by purine-nucleoside phosphorylase: GCM125_02040.
- ATP <=> dATP. ATP + Formate <=> dATP + CO2 + H2O (R11634, EC 1.1.98.6). Catalysed by ribonucleoside-triphosphate reductase (formate): GCM125_10430.
- Methanesulfonic acid <=> Sulfite. Methanesulfonic acid + Reduced FMN + Oxygen <=> FMN + Sulfite + H2O + Formaldehyde (R10206, EC 1.14.14.34, 1.14.14.5). Catalysed by FMN reductase: GCM125_25040.
- 1-(5'-Phosphoribosyl)-5-amino-4-imidazolecarboxamide <=> 5-Amino-4-imidazolecarboxyamide. 1-(5'-Phosphoribosyl)-5-amino-4-imidazolecarboxamide + Diphosphate <=> 5-Amino-4-imidazolecarboxyamide + 5-Phospho-alpha-D-ribose 1-diphosphate (R04378, EC 2.4.2.7). Catalysed by adenine phosphoribosyltransferase: apt.
- Hypoxanthine <=> Adenine. Adenine + H2O <=> Hypoxanthine + Ammonia (R01244, EC 3.5.4.2). Catalysed by adenine deaminase: GCM125_18170.
- Hypoxanthine <=> Deoxyinosine. Deoxyinosine + Orthophosphate <=> Hypoxanthine + 2-Deoxy-D-ribose 1-phosphate (R02748, EC 2.4.2.1). Catalysed by purine-nucleoside phosphorylase: GCM125_02040.
- IMP <=> Hypoxanthine. IMP + Diphosphate <=> Hypoxanthine + 5-Phospho-alpha-D-ribose 1-diphosphate (R01132, EC 2.4.2.8). Catalysed by hypoxanthine phosphoribosyltransferase: GCM125_18980.
- IMP <=> GMP. IMP + Ammonia + NADP+ <=> GMP + NADPH + H+ (R01134, EC 1.7.1.7). Catalysed by GMP reductase: GCM125_26850.
- Dimethylallyl diphosphate <=> tRNA containing 6-isopentenyladenosine. Dimethylallyl diphosphate + tRNA adenine <=> Diphosphate + tRNA containing 6-isopentenyladenosine (R01122, EC 2.5.1.75). Catalysed by tRNA dimethylallyltransferase: miaA (GCM125_31730).
- 3-Methyl-2-oxobutanoic acid <=> [Dihydrolipoyllysine-residue (2-methylpropanoyl)transferase] S-(2-methylpropanoyl)dihydrolipoyllysine. 3-Methyl-2-oxobutanoic acid + Enzyme N6-(lipoyl)lysine <=> [Dihydrolipoyllysine-residue (2-methylpropanoyl)transferase] S-(2-methylpropanoyl)dihydrolipoyllysine + CO2 (R01701, EC 1.2.4.4). Catalysed by 2-oxoisovalerate dehydrogenase E1 component subunit alpha: GCM125_04290, pdhA; 2-oxoisovalerate dehydrogenase E1 component subunit beta: GCM125_04280, GCM125_09580.
- 2-Oxobutanoate <=> Propanoyl-CoA. 2-Oxobutanoate + CoA <=> Propanoyl-CoA + Formate (R06987, EC 2.3.1.54). Catalysed by formate C-acetyltransferase: GCM125_26870.
- 2-Oxobutanoate <=> 2-(alpha-Hydroxypropyl)thiamine diphosphate. 2-Oxobutanoate + Thiamin diphosphate <=> 2-(alpha-Hydroxypropyl)thiamine diphosphate + CO2 (R10996, EC 1.2.4.4). Catalysed by 2-oxoisovalerate dehydrogenase E1 component subunit alpha: GCM125_04290, pdhA; 2-oxoisovalerate dehydrogenase E1 component subunit beta: GCM125_04280, GCM125_09580.
- 2-(alpha-Hydroxypropyl)thiamine diphosphate <=> Enzyme N6-(S-propyldihydrolipoyl)lysine. 2-(alpha-Hydroxypropyl)thiamine diphosphate + Enzyme N6-(lipoyl)lysine <=> Enzyme N6-(S-propyldihydrolipoyl)lysine + Thiamin diphosphate (R10997, EC 1.2.4.4). Catalysed by 2-oxoisovalerate dehydrogenase E1 component subunit alpha: GCM125_04290, pdhA; 2-oxoisovalerate dehydrogenase E1 component subunit beta: GCM125_04280, GCM125_09580.
- (S)-3-Methyl-2-oxopentanoic acid <=> [Dihydrolipoyllysine-residue (2-methylpropanoyl)transferase] S-(2-methylbutanoyl)dihydrolipoyllysine. (S)-3-Methyl-2-oxopentanoic acid + Enzyme N6-(lipoyl)lysine <=> [Dihydrolipoyllysine-residue (2-methylpropanoyl)transferase] S-(2-methylbutanoyl)dihydrolipoyllysine + CO2 (R04225, EC 1.2.4.4). Catalysed by 2-oxoisovalerate dehydrogenase E1 component subunit alpha: GCM125_04290, pdhA; 2-oxoisovalerate dehydrogenase E1 component subunit beta: GCM125_04280, GCM125_09580.
- (S)-2-Methylbutanoyl-CoA <=> [Dihydrolipoyllysine-residue (2-methylpropanoyl)transferase] S-(2-methylbutanoyl)dihydrolipoyllysine. (S)-2-Methylbutanoyl-CoA + Enzyme N6-(dihydrolipoyl)lysine <=> CoA + [Dihydrolipoyllysine-residue (2-methylpropanoyl)transferase] S-(2-methylbutanoyl)dihydrolipoyllysine (R03174, EC 2.3.1.168). Catalysed by 2-oxoisovalerate dehydrogenase E2 component (dihydrolipoyl transacylase): GCM125_09570.
- alpha-D-Glucose <=> D-Fructose (R00878, EC 5.3.1.5). Catalysed by xylose isomerase: xylA (GCM125_06440).
- D-Fructose <=> D-Fructose 6-phosphate. ATP + D-Fructose <=> ADP + D-Fructose 6-phosphate (R00760, EC 2.7.1.4). Catalysed by fructokinase: GCM125_11840.
- D-Fructose 1-phosphate <=> Glycerone phosphate. D-Fructose 1-phosphate <=> Glycerone phosphate + D-Glyceraldehyde (R02568, EC 4.1.2.13). Catalysed by fructose-bisphosphate aldolase, class II: GCM125_08910.
- D-Fructose 1-phosphate <=> D-Fructose 1,6-bisphosphate. ATP + D-Fructose 1-phosphate <=> ADP + D-Fructose 1,6-bisphosphate (R13203, EC 2.7.1.56). Catalysed by 1-phosphofructokinase: fruK_1 (GCM125_08340), fruK_2 (GCM125_12890).
- D-Fructose <=> D-Fructose 1-phosphate. Protein N(pi)-phospho-L-histidine + D-Fructose <=> Protein histidine + D-Fructose 1-phosphate (R03232, EC 2.7.1.202). Catalysed by fructose PTS system EIIBC or EIIC component: GCM125_12870, GCM125_12880.
- alpha-D-Glucose <=> beta-D-Glucose (R01602, EC 5.1.3.3). Catalysed by aldose 1-epimerase: GCM125_22320.
- beta-D-Glucose <=> beta-D-Glucose 6-phosphate. ATP + beta-D-Glucose <=> ADP + beta-D-Glucose 6-phosphate (R01600, EC 2.7.1.2). Catalysed by glucokinase: GCM125_01620, GCM125_26310.
- beta-D-Glucose <=> beta-D-Glucose 6-phosphate. Polyphosphate + beta-D-Glucose <=> Polyphosphate + beta-D-Glucose 6-phosphate (R02187, EC 2.7.1.63). Catalysed by polyphosphate glucokinase: GCM125_04710, GCM125_25730.
- CTP <=> CMP. CTP + H2O <=> CMP + Diphosphate (R00515, EC 3.6.1.-). Catalysed by nucleoside triphosphate pyrophosphatase: GCM125_01950.
- CMP <=> Cytidine. CMP + H2O <=> Cytidine + Orthophosphate (R00511, EC 3.1.3.5). Catalysed by 5'-nucleotidase: GCM125_08930; 5'/3'-nucleotidase: surE; 5'-nucleotidase / UDP-sugar diphosphatase: GCM125_11520.
- Uracil <=> Cytosine. Cytosine + H2O <=> Uracil + Ammonia (R00974, EC 3.5.4.1). Catalysed by cytosine/creatinine deaminase: codA (GCM125_08160).
- CDP <=> CMP. ATP + CMP <=> ADP + CDP (R00512, EC 2.7.4.25). Catalysed by CMP/dCMP kinase: GCM125_28890.
- dCTP <=> dCMP. dCTP + H2O <=> dCMP + Diphosphate (R01668, EC 3.6.1.12). Catalysed by dCTP diphosphatase: GCM125_30140.
- dCTP <=> dUTP. dCTP + H2O <=> dUTP + Ammonia (R02325, EC 3.5.4.13). Catalysed by dCTP deaminase: dcd (GCM125_09190).
- dUDP <=> dUMP. ATP + dUMP <=> ADP + dUDP (R02098, EC 2.7.4.9). Catalysed by dTMP kinase: GCM125_07420.
- dUTP <=> UTP. UTP + Formate <=> dUTP + CO2 + H2O (R11635, EC 1.1.98.6). Catalysed by ribonucleoside-triphosphate reductase (formate): GCM125_10430.
- CTP <=> dCTP. CTP + Formate <=> dCTP + CO2 + H2O (R11636, EC 1.1.98.6). Catalysed by ribonucleoside-triphosphate reductase (formate): GCM125_10430.
- L-Serine <=> Dehydroalanine. L-Serine <=> Dehydroalanine + H2O (R00590, EC 4.3.1.17). Catalysed by L-serine dehydratase: sdaA.
- L-Serine <=> 5,10-Methylenetetrahydromethanopterin. L-Serine + 5,6,7,8-Tetrahydromethanopterin <=> 5,10-Methylenetetrahydromethanopterin + Glycine + H2O (R09099, EC 2.1.2.1). Catalysed by glycine hydroxymethyltransferase: glyA.
- D-Glycerate <=> 2-Hydroxy-3-oxopropanoate. D-Glycerate + NAD+ <=> 2-Hydroxy-3-oxopropanoate + NADH + H+ (R01745, EC 1.1.1.60). Catalysed by 2-hydroxy-3-oxopropionate reductase: GCM125_27500.
- D-Glycerate <=> 2-Hydroxy-3-oxopropanoate. D-Glycerate + NADP+ <=> 2-Hydroxy-3-oxopropanoate + NADPH + H+ (R01747, EC 1.1.1.60). Catalysed by 2-hydroxy-3-oxopropionate reductase: GCM125_27500.
- Chitin <=> N-Acetyl-D-glucosamine. Chitin + H2O <=> N-Acetyl-D-glucosamine + Chitin (R01206, EC 3.2.1.14). Catalysed by chitinase: GCM125_10870, GCM125_10880, GCM125_17920.
- Chitin <=> Chitobiose. Chitin + H2O <=> Chitobiose + Chitin (R02334, EC 3.2.1.14). Catalysed by chitinase: GCM125_10870, GCM125_10880, GCM125_17920.
- Chitobiose <=> N-Acetyl-D-glucosamine. Chitobiose + H2O <=> 2 N-Acetyl-D-glucosamine (R00022, EC 3.2.1.52). Catalysed by beta-N-acetylhexosaminidase: GCM125_20630.
- Chitobiose <=> N-Acetyl-alpha-D-glucosamine 1-phosphate. Chitobiose + Orthophosphate <=> N-Acetyl-D-glucosamine + N-Acetyl-alpha-D-glucosamine 1-phosphate (R09942, EC 2.4.1.280). Catalysed by N,N'-diacetylchitobiose phosphorylase: GCM125_09000.
- Heme <=> Heme O. Heme + H2O + trans,trans-Farnesyl diphosphate <=> Heme O + Diphosphate (R07411, EC 2.5.1.141). Catalysed by heme o synthase: ctaB (GCM125_28810).
- Heme O <=> Heme A. Heme O + H2O + 2 Acceptor <=> Heme A + 2 Reduced acceptor (R07412, EC 1.17.99.9). Catalysed by heme a synthase: GCM125_30590.
- Heme <=> Biliverdin. Heme + 6 Reduced ferredoxin + 3 Oxygen + 6 H+ <=> Biliverdin + Fe2+ + CO + 6 Oxidized ferredoxin + 3 H2O (R11579, EC 1.14.15.20). Catalysed by heme oxygenase (biliverdin-producing, ferredoxin): GCM125_09400.
- Hydroxyproline <=> L-1-Pyrroline-3-hydroxy-5-carboxylate. Hydroxyproline + NAD+ <=> L-1-Pyrroline-3-hydroxy-5-carboxylate + NADH + H+ (R03291, EC 1.5.1.2). Catalysed by pyrroline-5-carboxylate reductase: GCM125_06220.
- Hydroxyproline <=> L-1-Pyrroline-3-hydroxy-5-carboxylate. Hydroxyproline + NADP+ <=> L-1-Pyrroline-3-hydroxy-5-carboxylate + NADPH + H+ (R03293, EC 1.5.1.2). Catalysed by pyrroline-5-carboxylate reductase: GCM125_06220.
- alpha-D-Ribose 1-phosphate <=> D-Ribose 5-phosphate (R01057, EC 5.4.2.2). Catalysed by phosphoglucomutase: GCM125_16380.
- UMP <=> UTP. UTP + H2O <=> UMP + Diphosphate (R00662, EC 3.6.1.-). Catalysed by nucleoside triphosphate pyrophosphatase: GCM125_01950.
- UMP <=> Uridine. UMP + H2O <=> Uridine + Orthophosphate (R00963, EC 3.1.3.5). Catalysed by 5'-nucleotidase: GCM125_08930; 5'/3'-nucleotidase: surE; 5'-nucleotidase / UDP-sugar diphosphatase: GCM125_11520.
- UMP <=> Uracil. UMP + Diphosphate <=> Uracil + 5-Phospho-alpha-D-ribose 1-diphosphate (R00966, EC 2.4.2.9). Catalysed by uracil phosphoribosyltransferase: upp (GCM125_17720); pyrimidine operon attenuation protein / uracil phosphoribosyltransferase: pyrR (GCM125_29750).
- Thiamin diphosphate <=> Thiamin monophosphate. Thiamin diphosphate + H2O <=> Thiamin monophosphate + Orthophosphate (R00615, EC 3.6.1.-). Catalysed by ribosome biogenesis GTPase / thiamine phosphate phosphatase: rsgA.
- Thiamin diphosphate <=> Thiamin triphosphate. Thiamin diphosphate + ADP <=> Thiamin triphosphate + AMP (R11319, EC 2.7.4.3). Catalysed by adenylate kinase: adk.
- Inositol 1-phosphate <=> myo-Inositol. Inositol 1-phosphate + H2O <=> myo-Inositol + Orthophosphate (R01185, EC 3.1.3.25). Catalysed by myo-inositol-1(or 4)-monophosphatase: GCM125_26690.
- 2,4,6/3,5-Pentahydroxycyclohexanone <=> 3D-3,5/4-Trihydroxycyclohexane-1,2-dione. 2,4,6/3,5-Pentahydroxycyclohexanone <=> 3D-3,5/4-Trihydroxycyclohexane-1,2-dione + H2O (R02782, EC 4.2.1.44). Catalysed by inosose dehydratase: iolE (GCM125_14000).
- 1-Phosphatidyl-D-myo-inositol <=> Phosphatidyl-myo-inositol monomannoside. GDP-D-mannose + 1-Phosphatidyl-D-myo-inositol <=> GDP + Phosphatidyl-myo-inositol monomannoside (R12038, EC 2.4.1.345). Catalysed by phosphatidyl-myo-inositol alpha-mannosyltransferase: GCM125_27640.
- Triacylated phosphatidyl-myo-inositol dimannoside <=> Triacylated phosphatidyl-myo-inositol trimannoside. GDP-D-mannose + Triacylated phosphatidyl-myo-inositol dimannoside <=> GDP + Triacylated phosphatidyl-myo-inositol trimannoside (R11994, EC 2.4.1.-). Catalysed by alpha-1,6-mannosyltransferase: GCM125_17940.
- 2-Polyprenyl-6-methoxy-1,4-benzoquinone <=> 2-Polyprenyl-3-methyl-6-methoxy-1,4-benzoquinone. 2-Polyprenyl-6-methoxy-1,4-benzoquinone + S-Adenosyl-L-methionine <=> 2-Polyprenyl-3-methyl-6-methoxy-1,4-benzoquinone + S-Adenosyl-L-homocysteine (R08774). Catalysed by demethylmenaquinone methyltransferase / 2-methoxy-6-polyprenyl-1,4-benzoquinol methylase: menG.
- Links Ubiquinol and Ubiquinone. 2 Ubiquinol + Oxygen + 4 H+ <=> 2 Ubiquinone + 2 H2O + 4 H+ (R11325, EC 7.1.1.7). Catalysed by cytochrome bd ubiquinol oxidase subunit I: GCM125_24160; cytochrome bd ubiquinol oxidase subunit II: cydB (GCM125_24150).
- meso-2,6-Diaminoheptanedioate <=> UDP-N-acetylmuramoyl-L-alanyl-gamma-D-glutamyl-meso-2,6-diaminopimelate. ATP + UDP-N-acetylmuramoyl-L-alanyl-D-glutamate + meso-2,6-Diaminoheptanedioate <=> ADP + Orthophosphate + UDP-N-acetylmuramoyl-L-alanyl-gamma-D-glutamyl-meso-2,6-diaminopimelate (R02788, EC 6.3.2.13). Catalysed by UDP-N-acetylmuramoyl-L-alanyl-D-glutamate--2,6-diaminopimelate ligase: murE (GCM125_31430).
- UDP-N-acetylmuramoyl-L-alanyl-gamma-D-glutamyl-meso-2,6-diaminopimelate <=> UDP-N-acetylmuramoyl-L-alanyl-D-glutamyl-6-carboxy-L-lysyl-D-alanyl-D-alanine. ATP + UDP-N-acetylmuramoyl-L-alanyl-gamma-D-glutamyl-meso-2,6-diaminopimelate + D-Alanyl-D-alanine <=> ADP + Orthophosphate + UDP-N-acetylmuramoyl-L-alanyl-D-glutamyl-6-carboxy-L-lysyl-D-alanyl-D-alanine (R04617, EC 6.3.2.10). Catalysed by UDP-N-acetylmuramoyl-tripeptide--D-alanyl-D-alanine ligase: murF (GCM125_31420).
- UDP-N-acetylmuramoyl-L-alanyl-D-glutamyl-6-carboxy-L-lysyl-D-alanyl-D-alanine <=> Undecaprenyl-diphospho-N-acetylmuramoyl-L-alanyl-D-glutamyl-meso-2,6-diaminopimeloyl-D-alanyl-D-alanine. UDP-N-acetylmuramoyl-L-alanyl-D-glutamyl-6-carboxy-L-lysyl-D-alanyl-D-alanine + di-trans,poly-cis-Undecaprenyl phosphate <=> UMP + Undecaprenyl-diphospho-N-acetylmuramoyl-L-alanyl-D-glutamyl-meso-2,6-diaminopimeloyl-D-alanyl-D-alanine (R05630, EC 2.7.8.13). Catalysed by phospho-N-acetylmuramoyl-pentapeptide-transferase: mraY (GCM125_31410).
- Undecaprenyl-diphospho-N-acetylmuramoyl-L-alanyl-D-glutamyl-meso-2,6-diaminopimeloyl-D-alanyl-D-alanine <=> Undecaprenyl-diphospho-N-acetylmuramoyl-(N-acetylglucosamine)-L-alanyl-D-glutamyl-meso-2,6-diaminopimeloyl-D-alanyl-D-alanine. Undecaprenyl-diphospho-N-acetylmuramoyl-L-alanyl-D-glutamyl-meso-2,6-diaminopimeloyl-D-alanyl-D-alanine + UDP-N-acetyl-alpha-D-glucosamine <=> Undecaprenyl-diphospho-N-acetylmuramoyl-(N-acetylglucosamine)-L-alanyl-D-glutamyl-meso-2,6-diaminopimeloyl-D-alanyl-D-alanine + UDP (R05032, EC 2.4.1.227). Catalysed by UDP-N-acetylglucosamine--N-acetylmuramyl-(pentapeptide) pyrophosphoryl-undecaprenol N-acetylglucosamine transferase: GCM125_31370.
- Sucrose <=> D-Glucose + D-Fructose. Sucrose + H2O <=> D-Fructose + D-Glucose (R00801, EC 3.2.1.20). Catalysed by alpha-glucosidase: GCM125_20890, GCM125_20900, GCM125_25350, GCM125_25410.
- alpha,alpha-Trehalose <=> D-Glucose. alpha,alpha-Trehalose + H2O <=> 2 D-Glucose (R00010, EC 3.2.1.28). Catalysed by alpha,alpha-trehalase: GCM125_20690.
- UDP-glucose <=> alpha,alpha'-Trehalose 6-phosphate. UDP-glucose + alpha-D-Glucose 6-phosphate <=> UDP + alpha,alpha'-Trehalose 6-phosphate (R02737, EC 2.4.1.15). Catalysed by trehalose 6-phosphate synthase: GCM125_19370.
- alpha,alpha'-Trehalose 6-phosphate <=> alpha,alpha-Trehalose. alpha,alpha'-Trehalose 6-phosphate + H2O <=> alpha,alpha-Trehalose + Orthophosphate (R02778, EC 3.1.3.12). Catalysed by trehalose 6-phosphate phosphatase: GCM125_19360.
- Cellobiose <=> D-Glucose. Cellobiose + H2O <=> 2 D-Glucose (R00306, EC 3.2.1.21). Catalysed by beta-glucosidase: GCM125_07580, GCM125_09040, GCM125_09080, bglX; beta-glucosidase: bglB, GCM125_22720.
- Cellulose <=> Cellodextrin. Cellulose + H2O <=> Cellulose + Cellodextrin (R11307, EC 3.2.1.4). Catalysed by endoglucanase: GCM125_23720.
- Cellodextrin <=> Cellobiose. Cellodextrin + (n-2) H2O <=> (n-2) D-Glucose + Cellobiose (R02887, EC 3.2.1.21). Catalysed by beta-glucosidase: GCM125_07580, GCM125_09040, GCM125_09080, bglX; beta-glucosidase: bglB, GCM125_22720.
- Cellodextrin <=> Cellobiose (R11308, EC 3.2.1.4). Catalysed by endoglucanase: GCM125_23720.
- beta-D-Glucoside <=> D-Glucose. beta-D-Glucoside + H2O <=> D-Glucose + ROH (R03527, EC 3.2.1.21). Catalysed by beta-glucosidase: GCM125_07580, GCM125_09040, GCM125_09080, bglX; beta-glucosidase: bglB, GCM125_22720.
- L-Xylulose <=> L-Xylulose 1-phosphate. ATP + L-Xylulose <=> ADP + L-Xylulose 1-phosphate (R01902, EC 2.7.1.5). Catalysed by rhamnulokinase: GCM125_06660.
- L-Xylulose 1-phosphate <=> Glycolaldehyde. L-Xylulose 1-phosphate <=> Glycerone phosphate + Glycolaldehyde (R01785, EC 4.1.2.19). Catalysed by rhamnulose-1-phosphate aldolase: araD (GCM125_06650).
- L-Arabinose <=> L-Ribulose (R01761, EC 5.3.1.4). Catalysed by L-arabinose isomerase: GCM125_06170.
- O-Succinyl-L-homoserine <=> 2-Oxobutanoate. O-Succinyl-L-homoserine + H2O <=> 2-Oxobutanoate + Succinate + Ammonia (R00999, EC 2.5.1.48). Catalysed by cystathionine gamma-synthase: GCM125_23910.
- O-Succinyl-L-homoserine <=> L-Homocysteine. O-Succinyl-L-homoserine + Hydrogen sulfide <=> L-Homocysteine + Succinate (R01288, EC 2.5.1.48, 2.5.1.-). Catalysed by cystathionine gamma-synthase: GCM125_23910; O-succinylhomoserine sulfhydrylase: metZ (GCM125_08770).
- 3,4-Dihydroxyphenylacetaldehyde <=> 3,4-Dihydroxyphenylacetate. 3,4-Dihydroxyphenylacetaldehyde + NAD+ + H2O <=> 3,4-Dihydroxyphenylacetate + NADH + H+ (R03300, EC 1.2.1.39). Catalysed by phenylacetaldehyde dehydrogenase: GCM125_13000.
- 3-Hydroxyanthranilate <=> Cinnavalininate. 2 3-Hydroxyanthranilate + 4 Oxygen <=> Cinnavalininate + 2 Superoxide + 2 Hydrogen peroxide + 2 H+ (R02670, EC 1.11.1.6). Catalysed by catalase: GCM125_10820, GCM125_31070.
- Nicotinate D-ribonucleotide <=> Nicotinate. Nicotinate D-ribonucleotide + Diphosphate + ADP + Orthophosphate <=> Nicotinate + 5-Phospho-alpha-D-ribose 1-diphosphate + ATP + H2O + H+ (R01724, EC 6.3.4.21). Catalysed by nicotinate phosphoribosyltransferase: GCM125_01560.
- Nicotinate <=> Nicotinamide. Nicotinamide + H2O <=> Nicotinate + Ammonia (R01268, EC 3.5.1.19). Catalysed by nicotinamidase/pyrazinamidase: pncA (GCM125_20050).
- Nicotinate D-ribonucleotide <=> Deamino-NAD+. Deamino-NAD+ + H2O <=> AMP + Nicotinate D-ribonucleotide (R03004, EC 3.6.1.22). Catalysed by NAD+ diphosphatase: GCM125_03200.
- Nicotinate D-ribonucleotide <=> Nicotinate D-ribonucleoside. Nicotinate D-ribonucleotide + H2O <=> Nicotinate D-ribonucleoside + Orthophosphate (R03346, EC 3.1.3.5). Catalysed by 5'-nucleotidase: GCM125_08930; 5'/3'-nucleotidase: surE; 5'-nucleotidase / UDP-sugar diphosphatase: GCM125_11520.
- Nicotinate D-ribonucleoside <=> Nicotinate. Nicotinate D-ribonucleoside + Orthophosphate <=> Nicotinate + alpha-D-Ribose 1-phosphate + H+ (R02295, EC 2.4.2.1). Catalysed by purine-nucleoside phosphorylase: GCM125_02040.
- NAD+ <=> NADP+. ATP + NAD+ <=> ADP + NADP+ (R00104, EC 2.7.1.23). Catalysed by NAD+ kinase: GCM125_30740.
- NAD+ <=> NADP+. NADPH + NAD+ + H+ <=> NADP+ + NADH + H+ (R13176, EC 7.1.1.1). Catalysed by proton-translocating NAD(P)+ transhydrogenase subunit alpha: pntA (GCM125_03040); proton-translocating NAD(P)+ transhydrogenase subunit beta: pntB (GCM125_03050).
- dGDP <=> dGTP. dGTP + Pyruvate <=> dGDP + Phosphoenolpyruvate (R01858, EC 2.7.1.40). Catalysed by pyruvate kinase: GCM125_28390.
- dGDP <=> dGMP. ATP + dGMP <=> ADP + dGDP (R02090, EC 2.7.4.8). Catalysed by guanylate kinase: gmk.
- dCDP <=> dCMP. ATP + dCMP <=> ADP + dCDP (R01665, EC 2.7.4.25). Catalysed by CMP/dCMP kinase: GCM125_28890.
- dCDP <=> dCMP. dCDP + H2O <=> dCMP + Orthophosphate (R01667, EC 3.6.1.12). Catalysed by dCTP diphosphatase: GCM125_30140.
- Links Enzyme N6-(lipoyl)lysine + 4-Methyl-2-oxopentanoate and [Dihydrolipoyllysine-residue (2-methylpropanoyl)transferase] S-(3-methylbutanoyl)dihydrolipoyllysine. 4-Methyl-2-oxopentanoate + Enzyme N6-(lipoyl)lysine <=> [Dihydrolipoyllysine-residue (2-methylpropanoyl)transferase] S-(3-methylbutanoyl)dihydrolipoyllysine + CO2 (R01702, EC 1.2.4.4). Catalysed by 2-oxoisovalerate dehydrogenase E1 component subunit alpha: GCM125_04290, pdhA; 2-oxoisovalerate dehydrogenase E1 component subunit beta: GCM125_04280, GCM125_09580.
- L-Alanine <=> Pyruvate. L-Alanine + NAD+ + H2O <=> Pyruvate + Ammonia + NADH + H+ (R00396, EC 1.4.1.1). Catalysed by alanine dehydrogenase: ald (GCM125_29980).
- L-Alanine <=> D-Alanine (R00401, EC 5.1.1.1). Catalysed by alanine racemase: GCM125_04550.
- 2,3-Dihydroxytoluene <=> 2-Hydroxy-6-keto-2,4-heptadienoate. 2,3-Dihydroxytoluene + Oxygen <=> 2-Hydroxy-6-keto-2,4-heptadienoate (R04089, EC 1.13.11.2). Catalysed by catechol 2,3-dioxygenase: GCM125_02890.
- L-Citrulline <=> L-Arginine. L-Arginine + H2O <=> L-Citrulline + Ammonia (R00552, EC 3.5.3.6). Catalysed by arginine deiminase: arcA (GCM125_11500).
- Indole <=> L-Tryptophan. L-Serine + Indole <=> L-Tryptophan + H2O (R00674, EC 4.2.1.20). Catalysed by tryptophan synthase alpha chain: trpA; tryptophan synthase beta chain: trpB.
- Pyridoxal phosphate <=> Pyridoxamine phosphate. Pyridoxamine phosphate + H2O + Oxygen <=> Pyridoxal phosphate + Ammonia + Hydrogen peroxide (R00277, EC 1.4.3.5). Catalysed by pyridoxamine 5'-phosphate oxidase: pdxH.
- D-Gluconic acid <=> 6-Phospho-D-gluconate. ATP + D-Gluconic acid <=> ADP + 6-Phospho-D-gluconate (R01737, EC 2.7.1.12). Catalysed by gluconokinase: GCM125_16240, GCM125_21020.
- 2-Dehydro-3-deoxy-D-gluconate <=> (4S)-4,6-Dihydroxy-2,5-dioxohexanoate. 2-Dehydro-3-deoxy-D-gluconate + NAD+ <=> (4S)-4,6-Dihydroxy-2,5-dioxohexanoate + NADH + H+ (R01542, EC 1.1.1.127). Catalysed by 2-dehydro-3-deoxy-D-gluconate 5-dehydrogenase: GCM125_09600, kduD (GCM125_13060).
- O-Phospho-L-serine <=> L-Cysteine. O-Phospho-L-serine + Hydrogen sulfide <=> L-Cysteine + Orthophosphate (R07274, EC 2.5.1.47). Catalysed by cysteine synthase: GCM125_00290, GCM125_32980.
- Thymine <=> Thymidine. Thymidine + Orthophosphate <=> Thymine + 2-Deoxy-D-ribose 1-phosphate (R01570, EC 2.4.2.4). Catalysed by thymidine phosphorylase: GCM125_02120.
- Thymidine <=> dTMP. ATP + Thymidine <=> ADP + dTMP (R01567, EC 2.7.1.21). Catalysed by thymidine kinase: tdk (GCM125_26660).
- dTTP <=> dTMP. dTTP + H2O <=> dTMP + Diphosphate (R11323, EC 3.6.1.-). Catalysed by nucleoside triphosphate pyrophosphatase: GCM125_01950.
- Thymidine <=> dTMP. dTMP + H2O <=> Thymidine + Orthophosphate (R01569, EC 3.1.3.5). Catalysed by 5'-nucleotidase: GCM125_08930; 5'/3'-nucleotidase: surE; 5'-nucleotidase / UDP-sugar diphosphatase: GCM125_11520.
- 3-Oxopimeloyl-CoA <=> Glutaryl-CoA. 3-Oxopimeloyl-CoA + CoA <=> Glutaryl-CoA + Acetyl-CoA (R05586, EC 2.3.1.16). Catalysed by acetyl-CoA acyltransferase: GCM125_26930.
- Biotin <=> Biotinyl-5'-AMP. ATP + Biotin <=> Diphosphate + Biotinyl-5'-AMP (R01074, EC 6.3.4.15). Catalysed by BirA family transcriptional regulator, biotin operon repressor / biotin---[acetyl-CoA-carboxylase] ligase: GCM125_01880.

This pathway is Metabolic pathways - Paraoerskovia sediminicola.
KEGG pathway psek01100
